Pathway: Protein export - Bacillus thuringiensis MC28
KEGG pathway btm03060
Organism: Bacillus thuringiensis MC28 (Prokaryotes > Bacteria > Bacilli > Bacillus)
Projected from a reference pathway through KEGG orthologs, so not all of it need apply to this organism.
Class: Genetic Information Processing > Folding, sorting and degradation

## Genes
* MC28_4842: Preprotein translocase subunit secY [K03076]
* MC28_1934: Preprotein translocase subunit secY [K03076]
* MC28_4363: protein-export membrane protein secG [K03075]
* MC28_3703: Protein-export membrane protein SecDF [K12257]
* MC28_3708: preprotein translocase subunit YajC [K03210]
* oxaA1 (MC28_4718): Membrane protein oxaA 1 [K03217]
* oxaA2 (MC28_4286): Membrane protein oxaA 2 [K03217]
* secA1 (MC28_4422): Protein translocase subunit secA 1 [K03070; EC 7.4.2.8]
* ffh (MC28_3068): Signal recognition particle protein [K03106; EC 3.6.5.4]
* MC28_3070: Cell division protein ftsY [K03110]
* MC28_5031: Anion-transporting ATPase [K01551; EC 7.3.2.7, 7.3.-.-]
* tatA (MC28_1418): Sec-independent protein translocase protein tatA [K03116]
* MC28_1419: Sec-independent protein translocase [K03118]
* MC28_0356: Signal peptidase I [K03100; EC 3.4.21.89]
* MC28_2260: Signal peptidase I [K03100; EC 3.4.21.89]
* MC28_2272: Signal peptidase I [K03100; EC 3.4.21.89]
* MC28_1840: Signal peptidase I [K03100; EC 3.4.21.89]
* MC28_3062: Signal peptidase I [K03100; EC 3.4.21.89]
* MC28_5138: Signal peptidase I [K03100; EC 3.4.21.89]
* lspA (MC28_3116): Lipoprotein signal peptidase [K03101; EC 3.4.23.36]
* Signal peptidase SipW (MC28_0506): Serine peptidase; MEROPS family S26B [K13280; EC 3.4.21.89]
